Thiamine metabolism in Acinetobacter junii SH205
Subsystem of AGORA 1.03 Acinetobacter junii SH205, a genome-scale metabolic model of Acinetobacter junii SH205. It holds 11 reactions and 9 genes.

1. 4-amino-5-hydroxymethyl-2-methylpyrimidine synthetase (AHMMPS)
   5-amino-1-(5-phospho-D-ribosyl)imidazole + H2O → 4-Amino-5-hydroxymethyl-2-methylpyrimidine + glycolaldehyde + 0.5 O2 + phosphate  (cytosol)
   Genes: 575587.3.peg.2321

2. hydroxymethylpyrimidine kinase (ATP) (HMPK1), EC 2.7.1.49
   4-Amino-5-hydroxymethyl-2-methylpyrimidine + ATP → 4-Amino-2-methyl-5-phosphomethylpyrimidine + ADP + H+  (cytosol)
   Genes: 575587.3.peg.1597

3. phosphomethylpyrimidine kinase (PMPK), EC 2.7.4.7
   4-Amino-2-methyl-5-phosphomethylpyrimidine + ATP → 2-Methyl-4-amino-5-hydroxymethylpyrimidine diphosphate + ADP  (cytosol)
   Genes: 575587.3.peg.1597

4. thiamine-phosphate diphosphorylase (TMPPP), EC 2.5.1.3
   2-Methyl-4-amino-5-hydroxymethylpyrimidine diphosphate + 4-Methyl-5-(2-phosphoethyl)-thiazole + H+ → Diphosphate + Thiamin monophosphate  (cytosol)
   Genes: 575587.3.peg.285

5. thiamine-phosphate kinase (TMPK), EC 2.7.4.16
   ATP + Thiamin monophosphate → ADP + Thiamine diphosphate  (cytosol)
   Genes: 575587.3.peg.1925

6. 4-amino-2-methyl-5-phosphomethylpyrimidine synthetase (AMPMS2)
   5-amino-1-(5-phospho-D-ribosyl)imidazole + H2O + NAD+ → 4-Amino-2-methyl-5-phosphomethylpyrimidine + 2 Formate + 3 H+ + NADH  (cytosol)
   Genes: 575587.3.peg.2321

7. Glycine oxidase (GLYO)
   Glycine + O2 → Hydrogen peroxide + Iminoglycine  (cytosol)
   Genes: 575587.3.peg.1524

8. GLYO1 (GLYO1i)
   Glycine + H2O + O2 → glyoxylate + Hydrogen peroxide + Ammonium  (cytosol)
   Genes: 575587.3.peg.1524

9. thiazole phosphate synthesis (THZPSN)
   ATP + L-cysteine + 1-deoxy-D-xylulose 5-phosphate + L-tyrosine → 4-Hydroxy-benzyl alcohol + 4-Methyl-5-(2-phosphoethyl)-thiazole + L-alanine + AMP + CO2 + H2O + H+ + Diphosphate  (cytosol)
   Genes: 575587.3.peg.713 and 575587.3.peg.714

10. thiaminase (TMN), EC 3.5.99.2
   H2O + Thiamin → 4-Amino-5-hydroxymethyl-2-methylpyrimidine + 4-Methyl-5-(2-hydroxyethyl)-thiazole + H+  (cytosol)
   Genes: 575587.3.peg.2242

11. hydroxyethylthiazole kinase (HETZK), EC 2.7.1.50
   4-Methyl-5-(2-hydroxyethyl)-thiazole + ATP → 4-Methyl-5-(2-phosphoethyl)-thiazole + ADP + H+  (cytosol)
   Genes: 575587.3.peg.482

Genes: 575587.3.peg.2321, 575587.3.peg.1524, 575587.3.peg.482, 575587.3.peg.1597, 575587.3.peg.713, 575587.3.peg.714, 575587.3.peg.2242, 575587.3.peg.1925, 575587.3.peg.285